1005039.0 (lanl/friendlyNets): Transport
Organism: Fimbriimonas ginsengisoli
85 reactions and 27 genes.
The model file names no subsystems; reactions are grouped by the subsystem or pathway that their identifiers have in BiGG, VMH, KEGG or MetaCyc, so a group may be only a fragment of its pathway.

1. Lead (Pb+2) ABC transporter
   Pb [cytosol] + H2O [cytosol] + ATP [cytosol] -> Pb [extracellular space] + ADP [cytosol] + Phosphate [cytosol] + H+ [cytosol]
   Genes: MBI3721360.1

2. oligopeptide-transporting ATPase, EC 3.6.3.23, 3.A.1.5.-
   L-alanylglycine [extracellular space] + H2O [cytosol] + ATP [cytosol] -> L-alanylglycine [cytosol] + ADP [cytosol] + Phosphate [cytosol] + H+ [cytosol]
   Genes: MBI3721408.1 or MBI3721003.1

3. Dipeptide transport via ABC system (ala-thr), EC 3.A.1.5.-
   ala-L-Thr-L [extracellular space] + H2O [cytosol] + ATP [cytosol] -> ala-L-Thr-L [cytosol] + ADP [cytosol] + Phosphate [cytosol] + H+ [cytosol]
   Genes: MBI3721408.1 or MBI3721003.1

4. Dipeptide transport via ABC system (ala-glu), EC 3.A.1.5.-
   ala-L-glu-L [extracellular space] + H2O [cytosol] + ATP [cytosol] -> ala-L-glu-L [cytosol] + ADP [cytosol] + Phosphate [cytosol] + H+ [cytosol]
   Genes: MBI3721408.1 or MBI3721003.1

5. Cadmium-translocating P-type ATPase, EC 3.6.3.3, 3.6.3.46, 3.A.3.-.-
   Cd2+ [cytosol] + H2O [cytosol] + ATP [cytosol] -> Cd2+ [extracellular space] + ADP [cytosol] + Phosphate [cytosol] + H+ [cytosol]
   Genes: MBI3721360.1

6. nonpolar-amino-acid-transporting ATPase, EC 3.6.3.22
   L-Leucine [extracellular space] + H2O [cytosol] + ATP [cytosol] -> L-Leucine [cytosol] + ADP [cytosol] + Phosphate [cytosol] + H+ [cytosol]
   Genes: MBI3721143.1 or MBI3721718.1 or MBI3722241.1 or MBI3721510.1

7. oligopeptide-transporting ATPase, EC 3.6.3.23, 3.A.1.5.-
   Cys-Gly [extracellular space] + H2O [cytosol] + ATP [cytosol] -> Cys-Gly [cytosol] + ADP [cytosol] + Phosphate [cytosol] + H+ [cytosol]
   Genes: MBI3721408.1 or MBI3721301.1 or MBI3721003.1

8. oligopeptide-transporting ATPase, EC 3.6.3.23, 3.A.1.5.-
   Gly-Met [extracellular space] + H2O [cytosol] + ATP [cytosol] -> Gly-Met [cytosol] + ADP [cytosol] + Phosphate [cytosol] + H+ [cytosol]
   Genes: MBI3721408.1 or MBI3721003.1

9. phosphate-transporting ATPase, EC 3.6.3.27, 3.A.1.7.-, 7.3.2.1
   Phosphate [extracellular space] + H2O [cytosol] + ATP [cytosol] -> ADP [cytosol] + 2 Phosphate [cytosol] + H+ [cytosol]
   Genes: MBI3721413.1

10. nonpolar-amino-acid-transporting ATPase, EC 3.6.3.22
   L-Methionine [extracellular space] + H2O [cytosol] + ATP [cytosol] -> L-Methionine [cytosol] + ADP [cytosol] + Phosphate [cytosol] + H+ [cytosol]
   Genes: MBI3722188.1

11. cytochrome oxidase bo3 (ubiquinol-8: 2.5 protons)
   0.5 O2 [cytosol] + 2.5 H+ [cytosol] + Ubiquinol-8 [cytosol] -> 2.5 H+ [extracellular space] + H2O [cytosol] + Ubiquinone-8 [cytosol]
   Genes: MBI3721563.1

12. oligopeptide-transporting ATPase, EC 3.6.3.23, 3.A.1.5.-
   ala-L-asp-L [extracellular space] + H2O [cytosol] + ATP [cytosol] -> ala-L-asp-L [cytosol] + ADP [cytosol] + Phosphate [cytosol] + H+ [cytosol]
   Genes: MBI3721408.1 or MBI3721003.1

13. Gly-Phe ABC transporters, EC 3.A.1.5.-
   Gly-Phe [extracellular space] + H2O [cytosol] + ATP [cytosol] -> ADP [cytosol] + Phosphate [cytosol] + H+ [cytosol] + Gly-Phe [cytosol]
   Genes: MBI3721408.1 or MBI3721003.1

14. Gly-Cys ABC transporters, EC 3.A.1.5.-
   Gly-Cys [extracellular space] + H2O [cytosol] + ATP [cytosol] -> ADP [cytosol] + Phosphate [cytosol] + H+ [cytosol] + Gly-Cys [cytosol]
   Genes: MBI3721408.1 or MBI3721003.1

15. NADH dehydrogenase (ubiquinone-8 & 3.5 protons), EC 1.6.5.3
   NADH [cytosol] + 4.5 H+ [cytosol] + Ubiquinone-8 [cytosol] <-> NAD [cytosol] + 3.5 H+ [extracellular space] + Ubiquinol-8 [cytosol]
   Genes: MBI3721299.1 and MBI3721098.1 and MBI3722271.1 and MBI3721478.1 and (MBI3721104.1 or MBI3721105.1) and MBI3721352.1 and MBI3721172.1 and MBI3721879.1

16. oligopeptide-transporting ATPase, EC 3.6.3.23, 3.A.1.5.-
   Gly-Gln [extracellular space] + H2O [cytosol] + ATP [cytosol] -> ADP [cytosol] + Phosphate [cytosol] + H+ [cytosol] + Gly-Gln [cytosol]
   Genes: MBI3721408.1 or MBI3721003.1

17. iron (II) transport via diffusion (extracellular to periplasm)
   Fe2+ [cytosol] <-> Fe2+ [extracellular space]
   Genes: MBI3721979.1

18. L-lactate reversible transport via proton symport
   L-Lactate [extracellular space] + H+ [extracellular space] <-> L-Lactate [cytosol] + H+ [cytosol]
   Genes: MBI3721737.1

19. Gly-Try ABC transporters, EC 3.A.1.5.-
   Gly-Tyr [extracellular space] + H2O [cytosol] + ATP [cytosol] -> ADP [cytosol] + Phosphate [cytosol] + H+ [cytosol] + Gly-Tyr [cytosol]
   Genes: MBI3721408.1 or MBI3721003.1

20. Nitrate reductase (Menaquinol-8) (periplasm)
   Nitrate [cytosol] + 2 H+ [cytosol] + Menaquinol 8 [cytosol] <-> H2O [cytosol] + 2 H+ [extracellular space] + Nitrite [cytosol] + Menaquinone 8 [cytosol]
   Genes: MBI3721341.1 or MBI3721340.1

21. Nitrate reductase cytochrome-c type (2 protons translocated)
   Cytochrome-C-red [cytosol] + 3 H+ [extracellular space] + Nitrate [cytosol] <-> Cytochrome-C-ox [cytosol] + H2O [cytosol] + Nitrite [cytosol]
   Genes: MBI3721341.1 or MBI3721340.1

22. manganese transport in via proton symport, EC 2.A.55.-.-
   Mn2+ [extracellular space] + H+ [extracellular space] -> Mn2+ [cytosol] + H+ [cytosol]
   Genes: MBI3721591.1

23. Nitrate reductase (Ubiquinol-8) (periplasm), EC 1.7.99.4
   2 H+ [cytosol] + Nitrate [cytosol] + Ubiquinol-8 [cytosol] -> H2O [cytosol] + 2 H+ [extracellular space] + Nitrite [cytosol] + Ubiquinone-8 [cytosol]
   Genes: MBI3721341.1

24. Mercury (Hg+2) ABC transporter (periplasm)
   Hg2+ [cytosol] + H2O [cytosol] + ATP [cytosol] -> Hg2+ [extracellular space] + ADP [cytosol] + Phosphate [cytosol] + H+ [cytosol]
   Genes: MBI3721360.1

25. oligopeptide-transporting ATPase, EC 3.6.3.23, 3.A.1.5.-
   Ala-Leu [extracellular space] + H2O [cytosol] + ATP [cytosol] -> ADP [cytosol] + Phosphate [cytosol] + H+ [cytosol] + Ala-Leu [cytosol]
   Genes: MBI3721408.1 or MBI3721003.1

26. oligopeptide-transporting ATPase, EC 3.6.3.23
   gly-asp-L [extracellular space] + H2O [cytosol] + ATP [cytosol] -> ADP [cytosol] + Phosphate [cytosol] + H+ [cytosol] + gly-asp-L [cytosol]
   Genes: MBI3721408.1 or MBI3721003.1

27. cytochrome oxidase bd (menaquinol-8: 2 protons) (periplasm)
   0.5 O2 [cytosol] + 2 H+ [cytosol] + Menaquinol 8 [cytosol] -> H2O [cytosol] + 2 H+ [extracellular space] + Menaquinone 8 [cytosol]
   Genes: MBI3721563.1

28. Dipeptide transport via ABC system (gly-pro-L), EC 3.A.1.5.-
   gly-pro-L [extracellular space] + H2O [cytosol] + ATP [cytosol] -> ADP [cytosol] + Phosphate [cytosol] + H+ [cytosol] + gly-pro-L [cytosol]
   Genes: MBI3721408.1 or MBI3721003.1

29. cytochrome-c oxidase (H+/e- = 2), EC 1.9.3.1
   0.5 O2 [cytosol] + 6 H+ [cytosol] + 2 Cytochrome c2+ [cytosol] -> H2O [cytosol] + 4 H+ [extracellular space] + 2 Cytochrome c3+ [cytosol]
   Genes: MBI3720964.1 and MBI3720963.1

30. Gly-Leu ABC transporters, EC 3.A.1.5.-
   Gly-Leu [extracellular space] + H2O [cytosol] + ATP [cytosol] -> ADP [cytosol] + Phosphate [cytosol] + H+ [cytosol] + Gly-Leu [cytosol]
   Genes: MBI3721408.1 or MBI3721003.1

31. nonpolar-amino-acid-transporting ATPase, EC 3.6.3.22
   L-Isoleucine [extracellular space] + H2O [cytosol] + ATP [cytosol] -> L-Isoleucine [cytosol] + ADP [cytosol] + Phosphate [cytosol] + H+ [cytosol]
   Genes: MBI3721143.1 or MBI3721718.1 or MBI3722241.1 or MBI3721510.1

32. Dipeptide transport via ABC system (gly-glu)
   gly-glu-L [extracellular space] + H2O [cytosol] + ATP [cytosol] -> ADP [cytosol] + Phosphate [cytosol] + H+ [cytosol] + gly-glu-L [cytosol]
   Genes: MBI3721408.1 or MBI3721003.1

33. oligopeptide-transporting ATPase, EC 3.6.3.23, 3.A.1.5.-
   Ala-Gln [extracellular space] + H2O [cytosol] + ATP [cytosol] -> ADP [cytosol] + Phosphate [cytosol] + H+ [cytosol] + Ala-Gln [cytosol]
   Genes: MBI3721408.1 or MBI3721003.1

34. Dipeptide transport via ABC system (met-ala), EC 3.A.1.5.-
   met-L-ala-L [extracellular space] + H2O [cytosol] + ATP [cytosol] -> ADP [cytosol] + Phosphate [cytosol] + H+ [cytosol] + met-L-ala-L [cytosol]
   Genes: MBI3721408.1 or MBI3721003.1

35. nonpolar-amino-acid-transporting ATPase, EC 3.6.3.22
   L-Valine [extracellular space] + H2O [cytosol] + ATP [cytosol] -> L-Valine [cytosol] + ADP [cytosol] + Phosphate [cytosol] + H+ [cytosol]
   Genes: MBI3721143.1 or MBI3721718.1 or MBI3722241.1 or MBI3721510.1

36. Dipeptide transport via ABC system (gly-asn), EC 3.A.1.5.-
   gly-asn-L [extracellular space] + H2O [cytosol] + ATP [cytosol] -> gly-asn-L [cytosol] + ADP [cytosol] + Phosphate [cytosol] + H+ [cytosol]
   Genes: MBI3721408.1 or MBI3721003.1

37. oligopeptide-transporting ATPase, EC 3.6.3.23, 3.A.1.5.-
   Ala-His [extracellular space] + H2O [cytosol] + ATP [cytosol] -> ADP [cytosol] + Phosphate [cytosol] + H+ [cytosol] + Ala-His [cytosol]
   Genes: MBI3721408.1 or MBI3721003.1

38. D-alanyl-D-alanine (DalaDala) transport via ABC system (periplasm), EC 3.6.3.23
   Ala-Ala [extracellular space] + H2O [cytosol] + ATP [cytosol] -> ADP [cytosol] + Phosphate [cytosol] + H+ [cytosol] + Ala-Ala [cytosol]
   Genes: MBI3721301.1

39. H2Ot5
   H2O [cytosol] -> H2O [extracellular space]

40. Mg2+-importing ATPase, EC 3.6.3.2, 7.2.2.m
   Mg [extracellular space] + H2O [cytosol] + ATP [cytosol] -> Mg [cytosol] + ADP [cytosol] + Phosphate [cytosol] + H+ [cytosol]

41. ATP phosphohydrolase (ferric-ion-transporting), EC 3.6.3.30, 7.2.2.e
   fe3 [extracellular space] + H2O [cytosol] + ATP [cytosol] -> fe3 [cytosol] + ADP [cytosol] + Phosphate [cytosol] + H+ [cytosol]

42. O2 transport via diffusion
   O2 [extracellular space] <-> O2 [cytosol]

43. CO2 transporter via diffusion
   CO2 [extracellular space] <-> CO2 [cytosol]

44. ADNt2r
   H+ [extracellular space] + Adenosine [extracellular space] -> H+ [cytosol] + Adenosine [cytosol]

45. CoA transporter
   CoA [extracellular space] -> CoA [cytosol]

46. GTP transport via diffusion (extracellular to periplasm)
   GTP [extracellular space] -> GTP [cytosol]

47. Transport of thymidine, extracellular
   H+ [extracellular space] + Thymidine [extracellular space] -> H+ [cytosol] + Thymidine [cytosol]

48. NMN permease (periplasm)
   Nicotinamide ribonucleotide [extracellular space] -> Nicotinamide ribonucleotide [cytosol]

49. Fatty acid (dodecanoate) transport via facilitated irreversible diffusion (extracellular to periplasm)
   ddca [extracellular space] -> ddca [cytosol]

50. Transport of 7,8-diaminononanoate, extracellular
   7-8-Diaminononanoate [cytosol] + H+ [cytosol] -> H+ [extracellular space] + 7-8-Diaminononanoate [extracellular space]

51. S-adenosylmethionine permease SAM3
   S-Adenosyl-L-methionine [extracellular space] + H+ [extracellular space] -> S-Adenosyl-L-methionine [cytosol] + H+ [cytosol]

52. UMP transport in via proton symport
   H+ [extracellular space] + UMP [extracellular space] -> H+ [cytosol] + UMP [cytosol]

53. Transport of deoxyadenosine, extracellular
   H+ [extracellular space] + Deoxyadenosine [extracellular space] -> H+ [cytosol] + Deoxyadenosine [cytosol]

54. zinc transport via ABC system, EC 3.A.1.15.-, 7.2.2.s
   H2O [cytosol] + ATP [cytosol] + Zn2+ [extracellular space] -> ADP [cytosol] + Phosphate [cytosol] + Zn2+ [cytosol] + H+ [cytosol]

55. Transport of deoxycytidine, extracellular
   H+ [extracellular space] + Deoxycytidine [extracellular space] -> H+ [cytosol] + Deoxycytidine [cytosol]

56. ARGt2
   L-Arginine [extracellular space] + H+ [extracellular space] -> L-Arginine [cytosol] + H+ [cytosol]

57. deoxyguanosine transport in via proton symport (periplasm)
   H+ [extracellular space] + Deoxyguanosine [extracellular space] -> H+ [cytosol] + Deoxyguanosine [cytosol]

58. riboflavin transport in via proton symport
   H+ [extracellular space] + Riboflavin [extracellular space] -> H+ [cytosol] + Riboflavin [cytosol]

59. Heme transport via ABC system
   H2O [cytosol] + ATP [cytosol] + Heme [extracellular space] -> ADP [cytosol] + Phosphate [cytosol] + Heme [cytosol] + H+ [cytosol]

60. Thiamine transporter
   H+ [extracellular space] + Thiamin [extracellular space] -> Thiamin [cytosol] + H+ [cytosol]

61. L-lysine transport in via proton symport (periplasm)
   L-Lysine [extracellular space] + H+ [extracellular space] -> L-Lysine [cytosol] + H+ [cytosol]

62. L-tryptophan transport in via proton symport, EC 2.A.3.1.-
   L-Tryptophan [extracellular space] + H+ [extracellular space] -> L-Tryptophan [cytosol] + H+ [cytosol]

63. NADP transporter
   NADP [extracellular space] -> NADP [cytosol]

64. Glycine betaine transport via proton symport, reversible, EC 2.A.1.6.-
   H+ [extracellular space] + BET [extracellular space] -> H+ [cytosol] + BET [cytosol]

65. Tetradecanoate transport via proton symport
   H+ [extracellular space] + Myristic acid [extracellular space] -> H+ [cytosol] + Myristic acid [cytosol]

66. cobalt (Co+2) transport via diffusion (extracellular to periplasm)
   Co2+ [extracellular space] -> Co2+ [cytosol]

67. Transport of 8-amino-7-oxononanoate, extracellular
   H+ [extracellular space] + 8-Amino-7-oxononanoate [extracellular space] -> H+ [cytosol] + 8-Amino-7-oxononanoate [cytosol]

68. Octadecenoate (n-C18:1) transport via facilitated irreversible diffusion (extracellular to periplasm)
   octadecenoate [extracellular space] -> octadecenoate [cytosol]

69. M-diaminopimelic acid ABC transport (periplasm), EC 7.4.2.-
   H2O [cytosol] + ATP [cytosol] + meso-2,6-Diaminopimelate [extracellular space] -> ADP [cytosol] + Phosphate [cytosol] + H+ [cytosol] + meso-2,6-Diaminopimelate [cytosol]

70. potassium transport out via proton antiport, EC 2.A.37.-.-
   H+ [cytosol] + K+ [extracellular space] -> H+ [extracellular space] + K+ [cytosol]

71. citrate-Ca2+:H+ symporter
   Ca2+ [extracellular space] + H+ [extracellular space] + Citrate [extracellular space] -> Ca2+ [cytosol] + H+ [cytosol] + Citrate [cytosol]

72. folate transport via proton simport
   H+ [extracellular space] + Folate [extracellular space] -> H+ [cytosol] + Folate [cytosol]

73. Hexadecenoate transport via facilitated irreversible diffusion (extracellular to periplasm)
   hexadecenoate [extracellular space] -> hexadecenoate [cytosol]

74. 1,2 diacylglycerol transport via flipping (periplasm to cytoplasm, n-C18:0)
   1,2-Diacyl-sn-glycerol dioctadecanoyl [extracellular space] -> 1,2-Diacyl-sn-glycerol dioctadecanoyl [cytosol]

75. ATP phosphohydrolase (disaccharide-importing), EC 3.6.3.18
   H2O [cytosol] + ATP [cytosol] + Sucrose [extracellular space] -> ADP [cytosol] + Phosphate [cytosol] + H+ [cytosol] + Sucrose [cytosol]

76. Reduced glutathione via ABC system (periplasm), EC 7.4.2.i
   H2O [cytosol] + ATP [cytosol] + GSH [extracellular space] -> ADP [cytosol] + Phosphate [cytosol] + GSH [cytosol] + H+ [cytosol]

77. TRANS-RXNAVI-26732
   H2O [cytosol] + ATP [cytosol] + Glycerol [extracellular space] -> ADP [cytosol] + Phosphate [cytosol] + H+ [cytosol] + Glycerol [cytosol]

78. ATP phosphohydrolase (disaccharide-importing), EC 3.6.3.18
   H2O [cytosol] + ATP [cytosol] + Chitobiose [extracellular space] -> ADP [cytosol] + Phosphate [cytosol] + H+ [cytosol] + Chitobiose [cytosol]

79. Chloride/proton antiport
   H+ [cytosol] + 2 Cl- [extracellular space] -> H+ [extracellular space] + 2 Cl- [cytosol]

80. magnesium (Mg+2) transport in/out via proton antiport (periplasm)
   2 H+ [cytosol] + Mg [extracellular space] -> 2 H+ [extracellular space] + Mg [cytosol]

81. TRANS-RXNBWI-115525
   H+ [cytosol] + fe3 [extracellular space] -> H+ [extracellular space] + fe3 [cytosol]

82. Copper transport via ABC system
   Cu2+ [extracellular space] + H2O [cytosol] + ATP [cytosol] -> Cu2+ [cytosol] + ADP [cytosol] + Phosphate [cytosol] + H+ [cytosol]
   Genes: MBI3721360.1

83. Copper-transporting ATPase, EC 3.6.3.-, 3.6.3.4, 3.A.3.-.-
   H2O [cytosol] + ATP [cytosol] + Cu2+ [cytosol] -> ADP [cytosol] + Phosphate [cytosol] + Cu2+ [extracellular space] + H+ [cytosol]
   Genes: MBI3721360.1

84. cytochrome-aa oxidase (2 protons translocated)
   cytochrome-aa-red [cytosol] + 0.5 O2 [cytosol] + 4 H+ [cytosol] -> cytochrome-aa-ox [cytosol] + H2O [cytosol] + 2 H+ [extracellular space]

85. cytochrome-aa reductase (menaquinol: 2 protons)
   Menaquinol 8 [cytosol] + cytochrome-aa-ox [cytosol] -> 2 H+ [extracellular space] + Menaquinone 8 [cytosol] + cytochrome-aa-red [cytosol]